# beta-Lactam resistance - Pseudomonas sp. SD17-1
KEGG pathway psdd01501
Organism: Pseudomonas sp. SD17-1 (Prokaryotes > Bacteria > other Gammaproteobacteria > Pseudomonas)
Derived from the reference map by orthology, which does not show that the pathway is active here.
Only part of this genome's gene assignments is listed here.
Class: Human Diseases > Drug resistance: antimicrobial

The beta-lactam antibiotics are the most widely used group of antibiotics, which exert their effect by interfering with the structural crosslinking of peptidoglycans in bacterial cell walls. Over the past decades, a rapid increase in the number of beta-lactam-resistant clinical isolates is observed. Bacterial resistance to beta-lactam antibiotics can be achieved by any of the following strategies: producing inactivating enzymes called beta-lactamases, altering the beta-lactam targets of penicillin-binding proteins (PBPs), reducing transport of beta-lactams into the periplasmic space via changes in porins, and using the mechanisms for exclusion of beta-lactams by way of efflux pumps. Resistance may result from intrinsic properties of organisms, through gene mutations, and through plasmid- and transposon-specified genes.

Interactions and regulation (reference wiring, genes placed by orthology):
Key: -> activation, -| inhibition, => induced expression, =| repressed expression, --- binding, -+- dissociation, ..> indirect effect, -/- lost interaction, ... state change.
beta-Lactam antibiotics -| mrdA

Genes:
mrdA (N0B28_14530): penicillin-binding protein 2 [K05515; EC 3.4.16.4]
mrdA (N0B28_23005): penicillin-binding protein 2 [K05515; EC 3.4.16.4]
